One subsystem of BPE_RA5 (Devlin-Moyer/macaw), a genome-scale metabolic model of an organism or community that the file does not name: 20 reactions and 39 genes.

reaction | equation | compartment | EC | gene rule | PMID
(2S,3R)-3-hydroxybutane-1,2,3-tricarboxylate pyruvate-lyase (succinate-forming) | (2S,3R)-3-Hydroxybutane-1,2,3-tricarboxylate <-> Pyruvate + Succinate | system | 4.1.3.30 | BP0718 | -
Propanoate:CoA ligase (ADP-forming) | ATP + CoA + Propanoate <-> ADP + Orthophosphate + Propanoyl-CoA | system | 6.2.1.13 | BP0661 or BP0672 or BP1933 or BP1350 or BP2977 | -
propanoyl-CoA:NADP+ 2-oxidoreductase; | NADP+ + Propanoyl-CoA <-> NADPH + H+ + Propenoyl-CoA | system | 1.3.1.84, 1.3.1.- | BP2864 or BP0777 or BP3708 or BP2283 or BP0659 | -
propanoyl-CoA:electron-transfer flavoprotein 2,3-oxidoreductase | Propanoyl-CoA + Electron-transferring flavoprotein <-> Propenoyl-CoA + Reduced electron-transferring flavoprotein | system | 1.3.8.7 | BP1445 or BP0634 or BP3191 or BP0310 or BP0625 or BP0652 or BP2340 or BP0670 or BP0420 | -
propanoyl-CoA:phosphate propanoyltransferase | Orthophosphate + Propanoyl-CoA <-> CoA + Propanoyl phosphate | system | 2.3.1.8, 2.3.1.222 | BP1004 | -
ATP:propanoate phosphotransferase | ATP + Propanoate <-> ADP + Propanoyl phosphate | system | 2.7.2.1, 2.7.2.15 | BP1003 | -
Propionyladenylate:CoA propionyltransferase | CoA + Propionyladenylate <-> AMP + Propanoyl-CoA | system | 6.2.1.1, 6.2.1.17 | BP2409 or BP2377 | -
propanoyl-CoA:oxaloacetate C-propanoyltransferase (thioester-hydrolysing, 1-carboxyethyl-forming); | CoA + 2-Methylcitrate <-> H2O + Oxaloacetate + Propanoyl-CoA | system | 2.3.3.5 | BP2368 | -
(S)-Methylmalonate semialdehyde:NAD+ oxidoreductase (CoA-propanoylating) | NAD+ + CoA + (S)-Methylmalonate semialdehyde <-> NADH + CO2 + H+ + Propanoyl-CoA | system | 1.2.1.27 | BP2417 or BP1615 | -
glycerone-phosphate phosphate-lyase (methylglyoxal-forming) | Glycerone phosphate <-> Orthophosphate + Methylglyoxal | system | 4.2.3.3 | BP1806 | -
hydroxyacetone:NAD+ 1-oxidoreductase | NADH + H+ + Methylglyoxal -> NAD+ + Hydroxyacetone | system | 1.1.1.- | BP1036 | -
ATP:propanoate adenylyltransferase | ATP + Propanoate <-> Diphosphate + Propionyladenylate | system | 6.2.1.1, 6.2.1.17 | BP2409 or BP2377 | -
acetoacetyl-CoA:acetate CoA-transferase | Acetate + Acetoacetyl-CoA <-> Acetyl-CoA + Acetoacetate | system | 2.8.3.8 | BP1789 | -
Propane-1,3-diol:NAD+ 1-oxidoreductase | NADH + H+ + Propanal -> NAD+ + Propane-1-ol | system | 1.1.1.202 | BP2820 | -
(2S,3S)-2-hydroxybutane-1,2,3-tricarboxylate hydro-lyase [(Z)-but-2-ene-1,2,3-tricarboxylate-forming] | 2-Methylcitrate -> H2O + (Z)-But-2-ene-1,2,3-tricarboxylate | system | 4.2.1.79 | BP2371 | -
(2S,3R)-3-Hydroxybutane-1,2,3-tricarboxylate hydro-lyase | (2S,3R)-3-Hydroxybutane-1,2,3-tricarboxylate <-> H2O + (Z)-But-2-ene-1,2,3-tricarboxylate | system | 4.2.1.99 | BP2021 | -
(2S,3S)-2-hydroxybutane-1,2,3-tricarboxylate hydro-lyase (2-methyl-trans-aconitate forming) | 2-Methylcitrate -> H2O + 2-Methyl-trans-aconitate | system | 4.2.1.117 | BP2014 or BP2369 | -
R11264 | 2-Methyl-trans-aconitate -> (Z)-But-2-ene-1,2,3-tricarboxylate | system | 5.2.1.- | BP2370 or BP0922 | -
R10996 | Thiamin diphosphate + 2-Oxobutanoate -> CO2 + 2-(alpha-Hydroxypropyl)thiamine diphosphate | system | 1.2.4.4 | BP0629 or BP0628 | -
R10997 | Enzyme N6-(lipoyl)lysine + 2-(alpha-Hydroxypropyl)thiamine diphosphate -> Thiamin diphosphate + Enzyme N6-(S-propyldihydrolipoyl)lysine | system | 1.2.4.4 | BP0629 or BP0628 | -

Subsystem: Propanoate metabolism